One subsystem of Fig3A_workspace (cristalzucsd/Achromobacter_xylosoxidans), a genome-scale metabolic model of Achromobacter: 6 reactions and 2 genes.
The model file names no subsystems; reactions are grouped by the subsystem or pathway that their identifiers have in BiGG, VMH, KEGG or MetaCyc, so a group may be only a fragment of its pathway.

1. Dihydropyrimidinase (5,6-dihydrouracil), EC 3.5.2.2
   5,6-dihydrouracil + H2O → N-Carbamoyl-beta-alanine + H+  (cytosol)
   Rhea 16121, 16122; KEGG R02269; MetaNetX MNXR97432

2. B-ureidopropionase, EC 3.5.1.6
   N-Carbamoyl-beta-alanine + H2O + 2 H+ → Beta-Alanine + CO2 + Ammonium  (cytosol)
   Genes: G_fig_222_273_peg_2185 [fig_222_273_peg_2185]
   Rhea 11184, 11185; KEGG R00905; MetaNetX MNXR96347

3. Dihydropyrimidinase (dihydrothymine), EC 3.5.2.2
   5,6-Dihydrothymine + H2O → 3-Ureidoisobutyrate + H+  (cytosol)
   Rhea 37335, 37336; MetaNetX MNXR97433

4. Beta-ureidopropionase (D-3-amino-isobutanoate forming)
   3-Ureidoisobutyrate + H2O + 2 H+ → D-3-Amino-isobutanoate + CO2 + Ammonium  (cytosol)
   Genes: G_fig_222_273_peg_5670 [fig_222_273_peg_5670]
   MetaNetX MNXR96346

5. Dihydrouracil dehydrogenase (NADP), EC 1.3.1.2
   5,6-dihydrouracil + NADP+ ⇌ H+ + NADPH + Uracil  (cytosol)
   Rhea 18093, 18094; KEGG R00978; MetaNetX MNXR97814

6. Dihydrothymin dehydrogenase (NADP), EC 1.3.1.2
   5,6-Dihydrothymine + NADP+ ⇌ H+ + NADPH + Thymine  (cytosol)
   MetaNetX MNXR97815

Genes: G_fig_222_273_peg_5670, G_fig_222_273_peg_2185

Subsystem: Pyrimidine catabolism